bin_024 (David-Lee86/min-com-choc): L-phenylalanine biosynthesis I
Organism: an organism or community that the file does not name
3 reactions and 2 genes.

1. Chorismate pyruvatemutase
   chorismate => prephenate  (cytosol)
   Genes: bin_024_contig3_2387_2701_+

2. Prephenate hydro-lyase (decarboxylating)
   H+ + prephenate => 3-phenyl-2-oxopropanoate + H2O + CO2  (cytosol)
   Genes: bin_024_contig93_50898_51770_+

3. L-Phenylalanine:2-oxoglutarate aminotransferase
   L-phenylalanine + 2-oxoglutarate <=> 3-phenyl-2-oxopropanoate + L-glutamate  (cytosol)